Amino acids and related molecules in an organism or community that the file does not name
Subsystem of SRR9205718.asm1 (Gibbons-Lab/2021_microbiome_course_data), a genome-scale metabolic model of an organism or community that the file does not name. It holds 18 reactions and 14 genes.
The model file names no subsystems; reactions are grouped by the subsystem or pathway that their identifiers have in BiGG, VMH, KEGG or MetaCyc, so a group may be only a fragment of its pathway.

reaction | equation | compartment | EC | gene rule | PMID
Tetrahydrodipicolinate acetyltransferase | Acetyl-CoA + H2O + 2,3,4,5-Tetrahydrodipicolinate <-> N Acetyl L 2 amino 6 oxopimelate + CoA | cytosol | 2.3.1.-, 2.3.1.89 | k141_122_75 or k141_41_130 | -
Acetyl L L diaminopimelate aminotransferase | N Acetyl L 2 amino 6 oxopimelate + L-Glutamate -> N6 Acetyl LL 2 6 diaminopimelate + 2-Oxoglutarate | cytosol | - | k141_84_6 | -
N6 acetyl LL 2 6 diaminoheptanedioate amidohydrolase | N6 Acetyl LL 2 6 diaminopimelate + H2O <-> LL-2,6-Diaminoheptanedioate + Acetate | cytosol | - | - | -
Histidinol phosphate transaminase | L-Glutamate + 3-(Imidazol-4-yl)-2-oxopropyl phosphate <-> 2-Oxoglutarate + L-Histidinol phosphate | cytosol | 2.6.1.9 | k141_57_30 | -
Dihydroxy acid dehydratase  2 3 dihydroxy 3 methylpentanoate | (R)-2,3-Dihydroxy-3-methylpentanoate -> R 2 Oxo 3 methylpentanoate + H2O | cytosol | - | k141_43_143 | -
Isoleucine dehydrogenase | H2O + L-Isoleucine + NAD+ <-> R 2 Oxo 3 methylpentanoate + H+ + NADH + Ammonium | cytosol | 1.4.1.20, 1.4.1.9 | - | -
Imidazole glycerol 3 phosphate synthase | L-Glutamine + 5-[(5-phospho-1-deoxyribulos-1-ylamino)methylideneamino]-1-(5-phosphoribosyl)imidazole-4-carboxamide -> 5-Amino-1-(5-Phospho-D-ribosyl)imidazole-4-carboxamide + D-erythro-1-(Imidazol-4-yl)glycerol 3-phosphate + L-Glutamate + H+ | cytosol | 2.4.2.-, 4.1.3.- | k141_41_23 or (k141_41_23 and k141_41_25) | -
Imidazoleglycerol phosphate dehydratase | D-erythro-1-(Imidazol-4-yl)glycerol 3-phosphate -> H2O + 3-(Imidazol-4-yl)-2-oxopropyl phosphate | cytosol | 4.2.1.19 | k141_57_31 | -
Imidazolonepropionase | 4-Imidazolone-5-propanoate + H2O -> N-Formimidoyl-L-glutamate | cytosol | 3.5.2.7 | k141_6_14 | -
L methionine S oxide reductase  trdrd | L Methionine S oxide + Reduced thioredoxin -> H2O + L-Methionine + Oxidized thioredoxin | cytosol | 1.8.4.13, 1.8.4.14 | k141_16_42 | -
L methionine R oxide  H2O2 | Hydrogen peroxide + L-Methionine -> H2O + L methionine R oxide | cytosol | - | k141_16_42 | -
L methionine R oxide reductase  trdrd | L methionine R oxide + Reduced thioredoxin -> H2O + L-Methionine + Oxidized thioredoxin | cytosol | - | k141_16_42 | -
Phosphoribosyl AMP cyclohydrolase | H2O + 1-(5-Phosphoribosyl)-AMP -> 1-(5-Phosphoribosyl)-5-[(5-phosphoribosylamino)methylideneamino]imidazole-4-carboxamide | cytosol | 3.5.4.19 | k141_41_22 | -
5 deoxyribos 5 ylhomocysteinase | H2O + S-Ribosyl-L-homocysteine -> L-Homocysteine + D-Ribose | cytosol | 4.4.1.21 | - | -
Sulfinoalanine decarboxylase | L-Cysteate + H+ -> CO2 + Taurine | cytosol | 4.1.1.15, 4.1.1.29 | - | -
O succinylhomoserine lyase  methanethiol | Methanethiol + O-Succinyl-L-homoserine -> H+ + L-Methionine + Succinate | cytosol | 4.2.99.9 | k141_170_4 | -
Tryptophanase  L cysteine | L-Cysteine + H2O -> Hydrogen sulfide + Ammonium + Pyruvate | cytosol | 4.4.1.1, 4.4.1.28, 4.4.1.8 | k141_158_15 | -
2 keto 4 methylthiobutyrate transamination | 2-keto-4-methylthiobutyrate + L-Aspartate -> L-Methionine + Oxaloacetate | cytosol | - | k141_40_100 | -

Genes: k141_122_75, k141_41_130, k141_84_6, k141_43_143, k141_57_30, k141_41_23, k141_41_25, k141_57_31, k141_6_14, k141_16_42, k141_41_22, k141_170_4, k141_158_15, k141_40_100